One subsystem of Model Exported from COBRA Toolbox (h-escoffier/MetabolicMediaLibrary), a genome-scale metabolic model of Homo sapiens: 374 reactions and 1054 genes (part 2 of 3).

- 3 Hydrogen Peroxide + 2 Cyanosulfurous Acid Anion => 2 H2O + 6 H+ + 2 Sulfite + 2 Cyanate in the lysosome. Peroxidase (EC 1.11.1.7), encoded by MPO or PRDX6. PMID 11013238.
- 3 Hydrogen Peroxide + 2 Cyanosulfurous Acid Anion => 2 H2O + 6 H+ + 2 Sulfite + 2 Cyanate in the nucleus. Peroxidase (EC 1.11.1.7), encoded by MPO. PMID 11013238.
- H2O + Neurotensin <=> Neurotensin 1-10 + Neurotensin 11-13 in the cytoplasm. Neurolysin (EC 3.4.24.16), no gene assigned. PMID 11284698, 8869556, 9257187.
- H2O + Neurotensin <=> Neurotensin 1-10 + Neurotensin 11-13 in the mitochondrion. Neurolysin (EC 3.4.24.16), encoded by NLN. PMID 11284698, 8869556, 9257187.
- H2O + Dynorphin A 1-8 <=> Dynorphin A (1-5) + Dynorphin A (6-8) in the cytoplasm. Thimet Oligopeptidase (EC 3.4.24.15), no gene assigned. PMID 11284698, 8373360.
- 2 H2O + Dynorphin B <=> Dynorphin A (1-5) + Dynorphin B (10-13) + Dynorphin B (6-9) in the cytoplasm. Thimet Oligopeptidase (EC 3.4.24.15), no gene assigned. PMID 11284698, 8373360.
- NAD+ + L-Iditol <=> H+ + NADH + L-Sorbose in the cytoplasm. L-Iditol 2-Dehydrogenase (EC 1.1.1.14), no gene assigned. PMID 6870831.
- Hydrogen Cyanide + Thiosulfate <=> H+ + Sulfite + Thiocyanate in the mitochondrion. Thiosulfate Sulfurtransferase (EC 2.8.1.1), encoded by TST. PMID 1953758, 9070219.
- H+ + Hydrogen Peroxide + Thiocyanate <=> H2O + Hypothiocyanite in the mitochondrion. Dihydrolipoyl Dehydrogenase (EC 1.8.1.4), encoded by BCKDHA or BCKDHB or DLD. PMID 11013238, 9665099.
- H2O + 2,3-Cyclic Uridine-5'-Monophosphate <=> H+ + 3-Uridine-5'-Monophosphate in the cytoplasm. 2',3'-Cyclic-Nucleotide 3'-Phosphodiesterase (EC 3.1.4.37), no gene assigned. PMID 12225906. IT - fixed proton
- H2O + 2,3-Cyclic Uridine-5'-Monophosphate <=> H+ + 3-Uridine-5'-Monophosphate in the extracellular. 2',3'-Cyclic-Nucleotide 3'-Phosphodiesterase (EC 3.1.4.37), encoded by CNP. PMID 12225906.
- H+ + NADH + 5Alpha-Pregnane-3,20-Dione <=> NAD+ + Allopregnanolone in the cytoplasm. 3Alpha-Hydroxysteroid 3-Dehydrogenase (Si-Specific) (EC 1.1.1.50), no gene assigned. PMID 12416991.
- Oxygen + H+ + NADH + Allopregnanolone => H2O + NAD+ + 21-Hydroxyallopregnanolone in the cytoplasm. Steroid 21-Monooxygenase (EC 1.14.99.10), no gene assigned. PMID 12376740.
- Oxygen + H+ + NADH + Allopregnanolone => H2O + NAD+ + 21-Hydroxyallopregnanolone in the endoplasmic_reticulum. Steroid 21-Monooxygenase (EC 1.14.99.10), encoded by CYP21A2. PMID 12376740.
- Oxygen + H+ + NADH + 8-Dehydrocholesterol => H2O + NAD+ + 27Alpha-Hydroxy-8-Dehydrocholesterol in the cytoplasm. RE2221, no gene assigned. PMID 11254748, 12581873.
- Oxygen + H+ + NADH + 8-Dehydrocholesterol => H2O + NAD+ + 27Alpha-Hydroxy-8-Dehydrocholesterol in the mitochondrion. RE2221, encoded by CYP27A1. PMID 11254748, 12581873.
- 2 H2O + Somatostatin => L-Alanine + Glycine + Somatostatin Fragment 3-14 in the cytoplasm. Tissue Kallikrein (EC 3.4.21.35), no gene assigned. PMID 9355730.
- H2O + Neuromedin B <=> Neuromedin B (1-3) + Neuromedin B (4-10) in the cytoplasm. Tripeptidyl-Peptidase I (EC 3.4.14.9), no gene assigned. PMID 12038963.
- H2O + Neuromedin B <=> Neuromedin B (1-3) + Neuromedin B (4-10) in the lysosome. Tripeptidyl-Peptidase I (EC 3.4.14.9), encoded by TPP1. PMID 12038963.
- H2O + Thyrotropin Releasing Hormone <=> 5-Oxoprolinate + Histidyl-Prolinamide in the cytoplasm. Pyroglutamyl-Peptidase Ii (EC 3.4.19.6), encoded by TRHDE. PMID 10491199.
- Uridine-5'-Diphosphate-Glucuronate + 3'-Carboxy-Alpha-Chromanol => Uridine Diphosphate + Alpha-Cehc-Glucuronide in the endoplasmic_reticulum. Glucuronosyltransferase (EC 2.4.1.17), encoded by UGT1A9 or UGT2B11 or UGT2B17 or UGT2B4 or UGT2B7 or UGT1A6 or UGT1A4 or UGT1A3 or UGT1A5 or UGT2B10 or UGT2B15 or UGT2B28 or UGT1A7 or UGT1A10 or UGT1A1. PMID 10191290.
- Uridine-5'-Diphosphate-Glucuronate + Gama-Carboxyethyl-Hydroxychroman => Uridine Diphosphate + Gama-Cehc-Glucuronide in the endoplasmic_reticulum. Glucuronosyltransferase (EC 2.4.1.17), encoded by UGT1A9 or UGT2B11 or UGT2B17 or UGT2B4 or UGT2B7 or UGT1A6 or UGT1A4 or UGT1A3 or UGT1A5 or UGT2B10 or UGT2B15 or UGT2B28 or UGT1A7 or UGT1A10 or UGT1A1. PMID 10191290.
- H2O + 5-Ht-Moduline <=> L-Leucyl-L-Serine + L-Alanyl-L-Leucine in the cytoplasm. RE2444 (EC 2.5.1.18), no gene assigned. PMID 10440096.
- H2O + N-Acetyl-Seryl-Aspartyl-Lysyl-Proline <=> N-Acetyl-Seryl-Aspartate + Lysyl-Proline in the cytoplasm. Peptidyl-Dipeptidase A (EC 3.4.15.1), encoded by ACE or ACE2. PMID 11244003.
- H2O + N-Acetyl-Seryl-Aspartyl-Lysyl-Proline <=> N-Acetyl-Seryl-Aspartate + Lysyl-Proline in the extracellular. Peptidyl-Dipeptidase A (EC 3.4.15.1), encoded by ACE or ACE2. PMID 11244003.
- Oxygen + H+ + NADPH + Diazepam => H2O + NADP+ + Formaldehyde + Nordazepam in the cytoplasm. Quinine 3-Monooxygenase (EC 1.14.13.67), no gene assigned. PMID 9586962.
- Oxygen + H+ + NADPH + Diazepam => H2O + NADP+ + Formaldehyde + Nordazepam in the endoplasmic_reticulum. Quinine 3-Monooxygenase (EC 1.14.13.67), encoded by CYP3A4. PMID 9586962.
- Hydrogen Peroxide + H+ + Chloride <=> H2O + Hypochlorous Acid in the cytoplasm. Peroxidase (EC 1.11.1.7), encoded by TPO or PRDX6. PMID 10753880.
- H+ + Nitrite + Hypochlorous Acid <=> H2O + Nitryl Chloride in the cytoplasm. Peroxidase (EC 1.11.1.7), encoded by TPO or PRDX6. PMID 9450756.
- H+ + Chloride + Hydrogen Peroxide <=> H2O + Hypochlorous Acid in the extracellular. Peroxidase (EC 1.11.1.7), encoded by LPO. PMID 10753880.
- H+ + Hypochlorous Acid + Nitrite <=> H2O + Nitryl Chloride in the extracellular. Peroxidase (EC 1.11.1.7), encoded by LPO. PMID 9450756.
- H+ + Hydrogen Peroxide + Chloride <=> H2O + Hypochlorous Acid in the lysosome. Peroxidase (EC 1.11.1.7), encoded by MPO or PRDX6. PMID 10753880.
- H+ + Hypochlorous Acid + Nitrite <=> H2O + Nitryl Chloride in the lysosome. Peroxidase (EC 1.11.1.7), encoded by MPO or PRDX6. PMID 9450756.
- H+ + Hydrogen Peroxide + Chloride <=> H2O + Hypochlorous Acid in the nucleus. Peroxidase (EC 1.11.1.7), encoded by MPO. PMID 10753880.
- H+ + Hypochlorous Acid + Nitrite <=> H2O + Nitryl Chloride in the nucleus. Peroxidase (EC 1.11.1.7), encoded by MPO. PMID 9450756.
- H+ + NADPH + Dopaminochrome <=> NADP+ + Leukoaminochrome in the cytoplasm. NADPH:Quinone Reductase (EC 1.6.5.5), no gene assigned. PMID 9164836.
- H2O + Gama-Cehc-Glucuronide <=> H+ + D-Glucuronate + Gama-Carboxyethyl-Hydroxychroman in the extracellular. Beta-Glucuronidase (EC 3.2.1.31), encoded by KL. PMID 10191290.
- H2O + Alpha-Cehc-Glucuronide <=> H+ + D-Glucuronate + 3'-Carboxy-Alpha-Chromanol in the extracellular. Beta-Glucuronidase (EC 3.2.1.31), encoded by KL. PMID 10191290, 10690708, 11087858, 11818531.
- H2O + Gama-Cehc-Glucuronide <=> H+ + D-Glucuronate + Gama-Carboxyethyl-Hydroxychroman in the lysosome. Beta-Glucuronidase (EC 3.2.1.31), encoded by GUSB. PMID 10191290.
- H2O + Alpha-Cehc-Glucuronide <=> H+ + D-Glucuronate + 3'-Carboxy-Alpha-Chromanol in the lysosome. Beta-Glucuronidase (EC 3.2.1.31), encoded by GUSB. PMID 10191290, 10690708, 11087858, 11818531.
- Uridine-5'-Diphosphate-Glucuronate + 2-Hydroxyamino-3,8-Dimethylimidazo[4,5-F]Quinoxaline => H+ + Uridine Diphosphate + 2-Hydroxyamino-Meiqx-N2-(Beta-1-Glucosiduronyl)-2-Hydroxyamino-3,8-Dimethylimidazo[4,5-F]Quinoxaline in the cytoplasm. Glucuronosyltransferase (EC 2.4.1.17), encoded by UGT1A1. PMID 10537291.
- Uridine-5'-Diphosphate-Glucuronate + 2-Hydroxyamino-3,8-Dimethylimidazo[4,5-F]Quinoxaline => H+ + Uridine Diphosphate + 2-Hydroxyamino-Meiqx-N2-(Beta-1-Glucosiduronyl)-2-Hydroxyamino-3,8-Dimethylimidazo[4,5-F]Quinoxaline in the endoplasmic_reticulum. Glucuronosyltransferase (EC 2.4.1.17), encoded by UGT1A9 or UGT2B11 or UGT2B17 or UGT2B4 or UGT2B7 or UGT1A6 or UGT1A4 or UGT1A3 or UGT1A5 or UGT2B10 or UGT2B15 or UGT2B28 or UGT1A7 or UGT1A10 or UGT1A1. PMID 10537291.
- 3-(Methylthio)Propionate <=> Methanethiol + Acrylate in the cytoplasm. RE3515 (EC 1.14.13.30), no gene assigned. PMID 479166.
- 3'-Phosphoadenylyl Sulfate + P-Cresol => Adenosine 3,5-Bismonophosphate + P-Cresol Sulfate in the cytoplasm. P-Cresol Sulfate Formation from P-Cresol, encoded by SULT1A1. PMID 19667173, 22306194.
- H2O + NADP+ + Indole => 2 H+ + NADPH + Indoxyl in the cytoplasm. Indoxyl Formation from Indole, encoded by CYP2E1. PMID 11808865, 12064372, 21343587.
- 3'-Phosphoadenylyl Sulfate + Indoxyl => Adenosine 3,5-Bismonophosphate + Indoxyl Sulfate in the cytoplasm. Indoxyl Sulfate Formation from Indoxyl, encoded by SULT1A1. PMID 11808865, 12064372, 21343587.
- H2O + CO2 <=> H+ + Bicarbonate in the cytoplasm. Carboxylic Acid Dissociation (EC 4.2.1.1), encoded by CA3 or CA12 or CA13 or CA4 or CA7 or CA14 or CA7 or CA12 or CA1 or CA9 or CA2 or CA6. PMID 11101628, 11172051, 11676494, 14600151, 7574487.
- H+ + Bicarbonate <=> Carbonic Acid in the cytoplasm. HMR_8749 (EC 2.7.1.68), no gene assigned.
- H+ + ATP + Propionate => Diphosphate + Propinol Adenylate in the cytoplasm. Propanoate:Coa Ligase (AMP-Forming) Ec:6.2.1.1 Ec:6.2.1.17 (EC 1.5.1.3), encoded by ACSS3 or ACSS2 or ACSS1. PMID 10843999, 1924964, 2009071, 2884217, 7341659.
- CoA + Propinol Adenylate => H+ + AMP + Propanoyl Coenzyme A in the cytoplasm. Propinol Adenylate:Coa Ligase (AMP-Forming) Ec:6.2.1.17 Ec:6.2.1.1, encoded by ACSS3 or ACSS2 or ACSS1. PMID 10843999, 1924964, 2009071, 2884217, 7341659.
- NADP+ + Isocitric Acid <=> H+ + NADPH + Oxalosuccinate in the cytoplasm. Isocitrate:NADP+ Oxidoreductase (Decarboxylating) Ec:1.1.1.42, encoded by IDH1 or IDH2. PMID 10521434, 16489927, 9866202.
- H+ + Oxalosuccinate => 2-Oxoglutarate + CO2 in the cytoplasm. Oxalosuccinate:NADP+ Oxidoreductase (Decarboxylating) Ec:1.1.1.42, encoded by IDH1. PMID 16489927, 9866202.
- Oxygen + 2-Oxoglutarate + Peptide-L-Aspartate => CO2 + Succinate + Peptide-3-Hydroxy-L-Aspartate in the cytoplasm. Peptide-L-Aspartate, 2-Oxoglutarate:Oxygen Oxidoreductase (3-Hydroxylating) (EC 1.14.11.16), encoded by HIF1AN or ASPH.
- H+ + Oxaloacetate => Pyruvate + CO2 in the cytoplasm. Oxaloacetate Decarboxylase (EC 1.1.1.38, 1.1.1.40, 4.1.1.3), no gene assigned.
- H2O + NAD+ + D-Glyceraldehyde <=> 2 H+ + NADH + D-Glycerate in the cytoplasm. D-Glyceraldehyde:NAD+ Oxidoreductase Ec:1.2.1.3, encoded by ALDH3A2 or ALDH2 or ALDH1B1 or ALDH9A1 or ALDH7A1. PMID 12705826, 170276, 6189823, 6285247, 8155713.
- ATP + D-Glycerate => H+ + ADP + 3-Phospho-D-Glycerate in the cytoplasm. ATP:(R)-Glycerate 3-Phosphotransferase Ec:2.7.1.31, encoded by GLYCTK. PMID 16753811, 216417, 2537226, 6252205.
- De-Fuc Form Of Pa6 (Wo Peptide Linkage) [cytoplasm] <=> De-Fuc Form Of Pa6 (Wo Peptide Linkage) [lysosome]. Transport of De-Fuc Form of Pa6, Lysosomal, no gene assigned.
- PPARA (EnsG00000186951) + Fatty-Acid-Ligands that activate PPAR-Alpha => Activation-PPARA in the nucleus. HMR_0024, encoded by CREBBP or RORA or SMARCD3 or NCOA1 or TBL1X or FHL2 or NCOA3 or MED1 or NR1D1 or SIN3B or HELZ2 or GRHL1 or TGS1 or NCOA2 or NCOR1 or CARM1 or ANKRD1 or FABP1 or SIN3A or HDAC3 or CHD9 or TBL1XR1 or RXRA or PPARA or NCOR2 or NCOA6.
- Carbonic Acid => H+ + Bicarbonate in the extracellular. HMR 5409 (EC 3.1.1.13), no gene assigned.
- H+ + Bicarbonate <=> H2O + CO2 in the extracellular. Carbonic Acid Hydro-Lyase (EC 4.2.1.1), encoded by CA12 or CA2 or CA9 or CA14 or CA6 or CA1 or CA4 or CA7 or CA8 or CA13. PMID 10938543, 11493685, 12713833, 12747791, 14640555, 17259996, 17504134, 17826101, 7011879, 7672338.
- H+ + NADP+ + 2 Reduced-Ferredoxin <=> NADPH + 2 Oxidized-Ferredoxin in the mitochondrion. Ferredoxin:NADP+ Oxidoreductase (EC 1.18.1.2), encoded by FDXR.
- H2O + Cocaine => H+ + Benzoate + Ecgoninium Methyl Ester in the cytoplasm. Carboxylesterase (EC 3.1.1.1, 3.1.1.84, 3.1.1.56), encoded by CES5A or CES3 or CES2 or CES1.
- H2O + Dextrin => D-Glucose + Dextrin(N-1) in the cytoplasm. Glucan 1, 4-Alpha-Glucosidase (EC 3.2.1.3, 3.2.1.10), encoded by SI or KANSL3 or SAP130 or PRRT2 or SETD5 or EIF4EBP3 or MGAM.
- H2O + P1,P4-Bis(5'-Guanosyl) Tetraphosphate => 2 H+ + GTP + Guanosine-5'-Monophosphate in the cytoplasm. P1, P4-Bis (5'-Guanosyl)-Tetraphosphate Guanylylhydrolase (EC 3.6.1.17), encoded by NUDT2.
- H+ + GTP + (5')Pppur-Mrna <=> Diphosphate + G(5')Pppr-Rna in the cytoplasm. GTP:Mrna Guanylyltransferase (EC 2.7.7.50), encoded by RNGTT.
- S-Adenosyl-L-Methionine + G(5')Pppr-Rna <=> S-Adenosyl-L-Homocysteine + M7G(5')Pppr-Rna in the cytoplasm. S-Adenosyl-L-Methionine:Mrna (Guanine-N7-)-Methyltransferase (EC 2.1.1.56), encoded by RNMT.
- H+ + S-Adenosyl-L-Homocysteine + M7G(5')Ppprm-Rna (Mrna Containing A 2'-O-Methylpurine Cap) <=> S-Adenosyl-L-Methionine + M7G(5')Pppr-Rna in the cytoplasm. S-Adenosyl-L-Methionine:5- (N7-Methyl 5-Triphosphoguanosine)- (Purine-Ribonucleotide)-[Mrna] 2-O-Methyltransferase (EC 2.1.1.57), encoded by CMTR1.
- 2 H2O + 7 S-Adenosyl-L-Methionine => 7 H+ + 7 S-Adenosyl-L-Homocysteine + CO2 + 6 Activated Methyl Group in the cytoplasm. Virtual ReactionPotential Definition (EC 2.3.1.85), no gene assigned. PMID 12810727, 6884990.
- S-Adenosyl-L-Methionine + Band Membrane Protein (Universal, Erythrocyte --> 2.1,3,4.1) <=> H+ + S-Adenosyl-L-Homocysteine + Band Membrane Protein (Methylated, Universal, Erythrocyte -> 2.1,3,4.1) in the cytoplasm. Band Membrane Protein-Methyltransferase, no gene assigned. PMID 21749716. taken from RBC model
- H+ + S-Adenosyl-L-Homocysteine + Protein-L-Isoaspartate-Methyl-Ester <=> S-Adenosyl-L-Methionine + Protein-L-Isoaspartate in the cytoplasm. S-Adenosyl-L-Methionine:Protein-L-Isoaspartate O-Methyltransferase (EC 2.1.1.77), encoded by PCMT1.
- S-Adenosyl-L-Methionine + N-Benzoylglycinate => H+ + S-Adenosyl-L-Homocysteine + O-Methylhippurate in the cytoplasm. Catechol O-Methyltransferase (EC 2.1.1.6), no gene assigned. PMID 4436409.
- H+ + S-Adenosyl-L-Homocysteine + 6-Methylmercaptopurine <=> S-Adenosyl-L-Methionine + Thiopurine in the cytoplasm. S-Adenosyl-L-Methionine:Thiopurine S-Methyltransferase (EC 2.1.1.67), encoded by TPMT.
- H+ + S-Adenosyl-L-Homocysteine + M7G(5')Pppm6Am (Mrna Containing An N6,2'-O-Dimethyladenosine Cap) <=> S-Adenosyl-L-Methionine + M7G(5')Pppam in the cytoplasm. S-Adenosyl-L-Methionine:Mrna (2'-O-Methyladenosine-N6-)-Methyltransferase (EC 2.1.1.62), encoded by METTL3.
- H+ + S-Adenosyl-L-Homocysteine + TRNA-Containing-N2-Methylguanine <=> S-Adenosyl-L-Methionine + TRNA-Guanine in the cytoplasm. TRNA (Guanine10-N2)-Methyltransferase (EC 2.1.1.214, 2.1.1.215, 2.1.1.216), encoded by TRMT11 or TRMT1 or TRMT1L.
- Guanine + TRNA-Queuine <=> Queuine + TRNA-Guanine in the cytoplasm. TRNA-Guanosine34:Queuine tRNA-D-Ribosyltransferase (EC 2.4.2.29), encoded by QTRT2 or QTRT1.
- H+ + S-Adenosyl-L-Homocysteine + TRNA-Containing-N7-Methylguanine <=> S-Adenosyl-L-Methionine + TRNA-Guanine in the cytoplasm. S-Adenosyl-L-Methionine:tRNA Guanine N7-Methyltransferase; (EC 2.1.1.33), encoded by METTL1.
- H+ + S-Adenosyl-L-Homocysteine + TRNA-Containing-5-Methylaminomethyl-2-Thiouridylate <=> S-Adenosyl-L-Methionine + TRNA-Containing 5-Aminomethyl-2-Thiouridine in the cytoplasm. S-Adenosyl-L-Methionine:tRNA 5-Methylaminomethyl-2-Thiouridine Methyltransferase; (EC 2.8.1.-), encoded by TRMU.
- H+ + S-Adenosyl-L-Methionine + Arsenite <=> S-Adenosyl-L-Homocysteine + Methylarsonate in the cytoplasm. S-Adenosyl-L-Methionine:Arsenite As-Methyltransferase (EC 2.1.1.137), encoded by AS3MT.
- H+ + S-Adenosyl-L-Homocysteine + Peptide-2-[3-Carboxy-3-(Methylammonio)Propyl]-L-Histidine <=> S-Adenosyl-L-Methionine + Peptide-2-(3-Carboxy-3-Aminopropyl)-L-Histidine in the cytoplasm. S-Adenosyl-L-Methionine:2- (3-Carboxy-3-Aminopropyl)-L-Histidine Methyltransferase (EC 2.1.1.98), encoded by DPH5.
- NADPH + 2 S-Adenosyl-L-Methionine + 2 Methionine Synthase-Cob(Ii)Alamin <=> H+ + NADP+ + 2 S-Adenosyl-L-Homocysteine + 2 Methionine Synthase-Methylcob(I)Alamin in the cytoplasm. [Methionine Synthase]-Methylcob (I)Alamin, S-Adenosylhomocysteine:NADP+ Oxidoreductase (EC 1.16.1.8), encoded by MTRR.
- GTP + Erythro-5-Hydroxy-L-Lysine <=> GDP + 5-Phosphonooxy-L-Lysine in the cytoplasm. GTP:5-Hydroxy-L-Lysine O-Phosphotransferase (EC 2.7.1.81), encoded by HYKK.
- H2O + 5-Phosphonooxy-L-Lysine => Ammonium + Orthophosphate + L-Allysine in the cytoplasm. 5-Phosphonooxy-L-Lysine Phospho-Lyase (EC 4.2.3.134), encoded by PHYKPL.
- H2O + Chitin => N-Acetyl-D-Glucosamine + Chitin(N-1) in the cytoplasm. [1, 4- (N-Acetyl-Beta-D-Glucosaminyl)]N Glycanohydrolase (EC 3.2.1.14), encoded by MANSC1 or CHI3L1 or CHIT1 or CHIA.
- H2O + Glycoprotein-N-Acetyl-D-Glucosaminyl-Phospho-D-Mannose <=> N-Acetyl-D-Glucosamine + Glycoprotein-Phospho-D-Mannose in the cytoplasm. Glycoprotein-N-Acetyl-D-Glucosaminyl-Phospho-D-Mannose N-Acetyl-D-Glucosaminylphosphohydrolase (EC 3.1.4.45), encoded by NAGPA.
- NAD+ + (Adenosine-5'-Diphosphate-D-Ribosyl)N+1-Acceptor <=> H+ + Nicotinamide + (Adenosine-5'-Diphosphate-D-Ribosyl)N-Acceptor in the cytoplasm. NAD+ ADP-Ribosyltransferase (EC 2.4.2.30), encoded by PARP3 or PARP12 or PARP4 or ZC3HAV1 or TNKS2 or PARP11 or PARP2 or PARP6 or PARP9 or PARP16 or PARP1 or PARP8 or TIPARP or PARP14 or PARP15 or TNKS or PARP10.
- H2O + Ubiquitin-C-Terminal-Thiolester => Thiol + Ubiquitin in the cytoplasm. Ubiquitin-C-Terminal-Thiolester Hydrolase (EC 3.1.2.15), encoded by USP2 or USP28 or USP36 or USP13 or OTUD5 or USP33 or CYLD or USP40 or USP48 or USP14 or USP11 or USP10 or USP31 or USP42 or USP46 or USP5 or USP4 or USP9Y or USP34 or USP35 or USP45 or STAMBP or USP22 or USP9X or USP6 or USP29 or USP26 or USP30 or PAN2 or USP15 or USP37 or USP44 or USP20 or STAMBPL1 or USP8 or USP3 or USP21 or USP12 or USP43 or USP25 or USP16 or USP41P or USP24 or USP1 or USP49 or USP38 or USP47 or USP32 or USP19 or USP18 or USP7 or USP17L2 or USP17L5 or USP17L30 or USP17L30 or USP17L30 or USP17L30 or USP17L30 or USP17L30 or USP17L30 or USP51 or USP17L22 or USP17L9P.
- ATP + Peptidyl-L-Lysine + Ubiquitin => AMP + Diphosphate + Protein-N-Ubiquityllysine in the cytoplasm. HMR_9491 (EC 6.3.2.19), encoded by HECW1 or MYCBP2 or MYLIP or UBE3C or RNF216 or UBR7 or RNF14 or UBR2 or UBA6 or UHRF1 or RNF19A or NEDD4L or NEDD4 or RNF126 or RAD18 or HLTF or UBE2D1 or CHFR or MKRN2 or UBE2T or UBE2A or UBE2K or ITCH or UBE2D4 or CNOT4 or RNF13 or HACE1 or HUWE1 or BRAP or MUL1 or RNF31 or HECTD1 or MARCHF2 or CDC34 or CCNB1IP1 or RNF125 or MIB1 or MID1 or UBE2NL or MGRN1 or STUB1 or UBE2I or RNF40 or HERC1 or UBE2W or UBR5 or CBLL1 or NRF1 or UBE2R2 or NEURL1 or UBE2S or RNF167 or SMURF2 or UBE2D3 or PRPF19 or UBE4A or CBL or RNF8 or RNF130 or UBE3A or CBLB or FANCL or BIRC6 or RNF19B or RNF146 or UBE2B or TRIM32 or RNF2 or RNF115 or RBBP6 or WWP1 or HECTD3 or UBA2 or UBR4 or HERC2 or UBE2M or UBE4B or UBA1 or UBE2D2 or TRAF7 or TRIM5 or UBE2G1 or RNF128 or MKRN1 or RNF138 or MDM2 or MARCHF7 or RNF144B or BARD1 or HECW2 or HERC3 or RNF185 or MARCHF9 or UBE2Q2 or SAE1 or CBLC or COP1 or UBR3 or MARCHF4 or UBA3 or MARCHF1 or MARCHF6 or RNF217 or SHPRH or UHRF2 or LRSAM1 or HERC4 or UBE3B or RNF144A or TRIP12 or TRIM11 or SH3RF1 or RNF20 or SH3RF2 or UBE2L6 or TRIM63 or UBE2Z or UBR1 or AMFR or UBE2J2 or UBE2Q1 or SYVN1 or ZSWIM2 or RNF149 or RNF25 or RCHY1 or RNF123 or RNF180 or HECTD2 or MARCHF8 or RAG1 or RNF187 or RFWD3 or UBE2E3 or UBE2E1 or RNF139 or SH3RF3 or MARCHF10 or MARCHF3 or UBE2C or CBLL2 or UBE2O or RNF152 or UBE2U or UBE2N or MKRN3 or ZNRF2 or RNF182 or PJA1 or SIAH2 or RNF41 or UBA7 or UBE2E2 or TTC3 or MARCHF11 or UBE2F or UBE2G2 or PRKN or UBE2L3 or ZNRF1 or UBE2H or NHLRC1 or RNF133 or SIAH1 or TRIM33 or MIB2 or TOPORS or MARCHF5 or WWP2 or SMURF1 or UBE2J1 or DZIP3 or PJA2 or RING1 or RNF5 or NEURL1B or UBE2QL1 or RNF103.
- Peptidylproline-(Omega=0) <=> Peptidylproline-(Omega=180) in the cytoplasm. Peptidylproline Cis-Trans-Isomerase (EC 5.2.1.8), encoded by FKBP4 or FKBP6 or FKBP7 or PPIE or FKBP1A or FKBP5 or PPIL2 or FKBP3 or PIN4 or FKBP8 or FKBP14 or PPIF or PPWD1 or NKTR or FKBP1B or FKBP9 or PIN1 or PPIL4 or FKBP11 or PPIL1 or PPIG or FKBP10 or CWC27 or PPIB or PPIC or PPID or PPIH or FKBP2 or PPIL6 or PPIA or PPIAL4C or PPIAL4E or PPIAL4G or PPIL3 or PPIAL4A.
- CoA + Histone-N6-Acetyl-L-Lysine <=> Acetyl Coenzyme A + Histone-L-Lysine in the cytoplasm. Histone Acetyltransferase (EC 2.3.1.48), encoded by CREBBP or KAT6A or NCOA1 or EP300 or KAT8 or KAT2A or KAT2B or NCOA3 or GTF3C4 or HAT1 or CDY2B or ELP3 or CLOCK or KAT7 or KAT6B or CDY1 or CDY1B or KAT5 or CDY2A or OGA.
- CoA + Acetanilide <=> Acetyl Coenzyme A + Aniline in the cytoplasm. Acetyl Coenzyme A:Arylamine N-Acetyltransferase (EC 2.3.1.5), encoded by NAT2 or NAT1.
- Protein-Glutamine + Alkylamine => Ammonium + Protein-N5-Alkylglutamine in the cytoplasm. Protein-Glutamine:Amine Gamma-Glutamyltransferase (EC 2.3.2.13), encoded by TGM1 or TGM5 or F13A1 or TGM3 or F13B or TGM7 or TGM4 or TGM6 or TGM2.
- H2O + P1,P3-Bis(5'-Adenosyl) Triphosphate => 2 H+ + ADP + AMP in the cytoplasm. P1, P3-Bis (5'-Adenosyl)-Triphosphate Adenylohydrolase (EC 3.6.1.29), encoded by FHIT.
- H2O + S-Palmitoylprotein => Hexadecanoate (N-C16:0) + Protein-L-Cysteine in the cytoplasm. S-Palmitoylprotein Hydrolase (EC 3.1.2.22), encoded by PPT1 or PPT2 or PPT2 or PPT2 or PPT2 or PPT2 or PPT2.
- Protein-L-Cysteine + Dna-Containing-6-O-Methylguanine <=> Dna-Containing-Guanine + Protein-S-Methyl-L-Cysteine in the cytoplasm. Methylated-DNA-[Protein]-Cysteine S-Methyltransferase (EC 2.1.1.63), encoded by MGMT.
- H+ + NADP+ + 2 Ferrocytochrome C <=> NADPH + 2 Ferricytochrome C in the cytoplasm. NADPH:Ferricytochrome Oxidoreductase (EC 1.6.2.4), encoded by POR.
- H2O + Oxytocin => H+ + Glycinamide + Oxytocin-1-8 in the cytoplasm. Prolyl Oligopeptidase (EC 3.4.21.26), encoded by PREP.
- ATP + Rhodopsin => ADP + Phosphorhodopsin in the cytoplasm. Rhodopsin Kinase (EC 2.7.11.14), encoded by GRK7 or GRK1.
- ATP + L-Tyrosine + Detyrosinated-Alpha-Tubulin <=> H+ + ADP + Orthophosphate + Alpha-Tubulin in the cytoplasm. Alpha-Tubulin:L-Tyrosine Ligase (ADP-Forming) (EC 6.3.2.25), encoded by TTL or BRPF1 or TTLL10.
- H2O + 3'-Phosphopolynucleotide => 2 H+ + Orthophosphate + Polynucleotide in the cytoplasm. Polynucleotide 3'-Phosphohydrolase (EC 3.1.3.32), encoded by PNKP.
- H2O + 5-Phosphopolynucleotide => Orthophosphate + Polynucleotide in the cytoplasm. 5'-Phosphopolynucleotide 5'-Phosphohydrolase (EC 3.1.3.33), encoded by RNGTT.
- CoA + N-Tetradecanoylglycylpeptide <=> Myristoyl Coenzyme A + Glycylpeptide in the cytoplasm. Tetradecanoyl Coenzyme A:Glycylpeptide N-Tetradecanoyltransferase (EC 2.3.1.97), encoded by NMT1 or NMT2.
- H2O + NG,NG-Dimethyl-L-arginine => L-Citrulline + Dimethylamine in the cytoplasm. Nomega, Nomega'-Dimethyl-L-Arginine Dimethylamidohydrolase (EC 3.5.3.18), encoded by DDAH1 or DDAH2.
- Oxygen + NADPH + N,N-Dimethylmethanamine => H2O + NADP+ + Trimethylamine N-Oxide in the cytoplasm. Flavin-Containing Monooxygenase (EC 1.14.13.8), encoded by FMO3 or FMO1 or FMO4 or FMO2 or FMO6P or FMO5.
- H2O + N-Acetyl-O-Acetylneuraminate => Acetate + N-Acetylneuraminate in the cytoplasm. N-Acyl-O-Acetylneuraminate O-Acetylesterase (EC 3.1.1.53), encoded by SIAE.
- H+ + ATP + Acetate => Diphosphate + Acetyl Adenylate in the cytoplasm. Acetate:Coa Ligase (AMP-Forming) (EC 6.2.1.1), encoded by ACSS2 or ACSS1. PMID 10843999, 14086739, 238571, 2901103.
- CoA + Acetyl Adenylate => H+ + Acetyl Coenzyme A + AMP in the cytoplasm. Acetyl Adenylate:Coa Ligase (AMP-Forming) (EC 6.2.1.1), encoded by ACSS2 or ACSS1. PMID 10843999, 14086739, 238571, 2901103.
- H2O + Oxygen + NAD+ + 3 N-Acetylneuraminate => H+ + NADH + 3 NeuNGc in the cytoplasm. N-Acetylneuraminate, Ferrocytochrome-B5:Oxygen Oxidoreductase (N-Acetyl-Hydroxylating) (EC 1.14.18.2), encoded by CMAHP. PMID 11522391, 12192086.
- H2O + N-Substituted-Aminoacyl-tRNA => N-Substituted-Amino-Acid + TRNA in the cytoplasm. Aminoacyl-tRNA Aminoacylhydrolase (EC 3.1.1.29), encoded by PTRH2 or MRPL58 or PTRH1.
- Diphosphate + TRNA-Containing-6-Isopentenyladenosine <=> Dimethylallyl Diphosphate + TRNA in the cytoplasm. Delta2-Isopentenyl-Diphosphate:tRNA Isopentenyltransferase (EC 2.5.1.75), encoded by TRIT1.
- TRNA-Pseudouridine <=> TRNA-Uridine in the cytoplasm. TRNA-Uridine Uracilmutase (EC 5.4.99.12), encoded by PUS1.
- H+ + ATP + Beta-Adrenergic-Receptor => ADP + Phospho-Beta-Adrenergic-Receptor in the cytoplasm. ATP:Beta-Adrenergic-Receptor Phosphotransferase (EC 2.7.11.15), encoded by GRK3 or GRK2.
- H2O + N-Acetylmuramoyl-Ala => L-Alanine + N-Acetylmuramate in the cytoplasm. N-Acetylmuramoyl-Ala Amidohydrolase (EC 3.5.1.28), encoded by PGLYRP1 or PGLYRP3 or PGLYRP2 or PGLYRP4.
- H2O + N4-(Acetyl-Beta-D-Glucosaminyl)Asparagine => H+ + L-Aspartate + N-Acetyl-Beta-D-Glucosaminylamine in the cytoplasm. N4- (Beta-N-Acetyl-D-Glucosaminyl)-L-Asparagine Amidohydrolase (EC 3.5.1.26), encoded by AGA.
- H2O + 4-N-(N-Acetyl-D-Glucosaminyl)-Protein => N-Acetyl-Beta-D-Glucosaminylamine + Peptide-L-Aspartate in the cytoplasm. N-Linked-Glycopeptide- (N-Acetyl-Beta-D-Glucosaminyl)-L-Asparagine Amidohydrolase (EC 3.5.1.52), encoded by NGLY1.
- H2O + (Indol-3-Yl)Acetamide => Ammonium + Indole-3-Acetate in the cytoplasm. Indole-3-Acetamide Amidohydrolase (EC 3.5.1.4), encoded by FAAH2.
- H+ + ATP + [3-Methyl-2-Oxobutanoate Dehydrogenase (2-Methylpropanoyl-Transferring)] <=> ADP + [3-Methyl-2-Oxobutanoate Dehydrogenase (2-Methylpropanoyl-Transferring)] Phosphate in the cytoplasm. ATP:[3-Methyl-2-Oxobutanoate Dehydrogenase (Lipoamide)] Phosphotransferase (EC 2.7.11.4), encoded by BCKDK.
- H2O + Sn-Glycero-3-Phospho-1-Inositol => H+ + Glycerol + 1D-Myo-Inositol 1-Phosphate in the cytoplasm. Sn-Glycero-3-Phospho-1-Inositol Inositolphosphohydrolase (EC 3.1.4.43), encoded by GDPD2 or ANXA3.
- H2O + Sn-Glycero-3-Phospho-1-Inositol => H+ + Myo-Inositol + Glycerol 3-Phosphate in the cytoplasm. 1- (Sn-Glycero-3-Phospho)-1D-Myo-Inositol Glycerophosphohydrolase (EC 3.1.4.44), encoded by GDE1.
- Palmitoyl Coenzyme A (N-C16:0 Coenzyme A) + Glycerol 3-Phosphate => CoA + 1-Hexadecanoyl-Sn-Glycero-3-Phosphate in the cytoplasm. Glycerol-3-Phosphate 1-O-Acyltransferase (EC 2.3.1.15), encoded by GPAT3 or GPAT4. PMID 12573444, 17170135, 17389595.
- Trans-Hexadec-2-Enoyl Coenzyme A + Glycerol 3-Phosphate => CoA + 1-(9Z-Hexadecenoyl)-Glycero-3-Phosphate in the cytoplasm. Glycerol-3-Phosphate 1-O-Acyltransferase (EC 2.3.1.15), encoded by GPAT3 or GPAT4. PMID 12573444, 17170135, 17389595.
- Stearoyl Coenzyme A (N-C18:0 Coenzyme A) + Glycerol 3-Phosphate => CoA + 1-Octadecanoyl-Sn-Glycero-3-Phosphate in the cytoplasm. Glycerol-3-Phosphate 1-O-Acyltransferase (EC 2.3.1.15), encoded by GPAT3 or GPAT4. PMID 12573444, 17170135, 17389595.
- Octadecenoyl Coenzyme A (N-C18:1 Coenzyme A) + Glycerol 3-Phosphate => CoA + 1-(9Z-Octadecenoyl)-Sn-Glycero-3-Phosphate in the cytoplasm. Glycerol-3-Phosphate 1-O-Acyltransferase (EC 2.3.1.15), encoded by GPAT3 or GPAT4. PMID 12573444, 17170135, 17389595.

Subsystem: Miscellaneous